AGORA2 Vibrio fluvialis I21563, a genome-scale metabolic model of Vibrio fluvialis I21563: subsystems with one or two reactions

Aminobenzoate degradation
- 4-hydroxybenzoate + H+ ⇌ CO2 + Phenol in the cytosol. 4 hydroxybenzoate carboxy lyase phenol forming, encoded by g.210315.CDS.3676.

Phosphonate and phosphinate metabolism
- (2-Aminoethyl)phosphonate + Pyruvate → L-alanine + Phosphonoacetaldehyde in the cytosol. 2 aminoethylphosphonate pyruvate transaminase (EC 2.6.1.37), encoded by g.210315.CDS.2683.

Methane metabolism
- hydroxymethylglutathione + NAD+ ⇌ S-formylglutathionate(1-) + H+ + NADH in the cytosol. formaldehyde dehydrogenase (EC 1.1.1, 1.1.1.284), encoded by g.210315.CDS.2003.
- S-(hydroxymethyl)glutathione(1-) + NADP+ ⇌ S-formylglutathionate(1-) + H+ + NADPH in the cytosol. S-(hydroxymethyl)glutathione:NADP+ oxidoreductase (EC 1.1.1.284), encoded by g.210315.CDS.2003.

Nucleotide sugar metabolism
- dTTP + D-Glucose 1-phosphate + H+ → dTDP-glucose(2-) + Diphosphate in the cytosol. Glucose-1-Phosphate Thymidylyltransferase (EC 2.7.7.24), encoded by g.210315.CDS.1967.
- dTDP-glucose(2-) → dTDP-4-dehydro-6-deoxy-alpha-D-glucose(2-) + H2O in the cytosol. DTDPglucose 4, 6-Dehydratase (EC 4.2.1.46), encoded by g.210315.CDS.2062.

Ascorbate and aldarate metabolism
- D-Galactarate → 5-Dehydro-4-deoxy-D-glucarate + H2O in the cytosol. galactarate dehydratase (EC 4.2.1.42), encoded by g.210315.CDS.2062.

tRNA Charging
- L-Glutamyl-tRNA(Glu) + H+ + NADPH → L-Glutamate 1-semialdehyde + NADP+ + tRNA (Glu) in the cytosol. glutamyl-tRNA reductase (EC 1.2.1.70), encoded by g.210315.CDS.1726.
- ATP + L-glutamate + tRNA (Glu) → AMP + L-Glutamyl-tRNA(Glu) + Diphosphate in the cytosol. Glutamyl-tRNA synthetase (EC 6.1.1.17), encoded by g.210315.CDS.2283.

Miscellaneous
- CO2 + H2O ⇌ H+ + Bicarbonate in the cytosol. Carboxylic Acid Dissociation (EC 4.2.1.1), encoded by g.210315.CDS.1389.
- Hydrogen peroxide + methanol → formaldehyde + 2 H2O in the cytosol. Peroxidase (Multiple Substrates) (EC 1.11.1.21, 1.11.1.6, 1.11.1.7), encoded by ((g.210315.CDS.3229)) or ((g.210315.CDS.3229)).

Biosynthesis of siderophore group nonribosomal peptides
- H2O + Isochorismate → 2,3-Dihydro-2,3-dihydroxybenzoate + Pyruvate in the cytosol. isochorismatase (EC 3.3.2.1), encoded by g.210315.CDS.3116 or g.210315.CDS.3536 or g.210315.CDS.3155.

Taurine and hypotaurine metabolism
- L-cysteate(1-) + H+ → CO2 + Taurine in the cytosol. 3-Sulfoalanine Carboxy-Lyase (EC 4.1.1.15, 4.1.1.29), encoded by g.210315.CDS.3063.

O-glycan degradation
- GT1b + H2O → N-acetylneuraminate + GD1b in the cytosol. Sialidase, Cytosol (Neu2), encoded by g.210315.CDS.2908.

Aminophosphonate metabolism
- H2O + Phosphonoacetaldehyde → Acetaldehyde + phosphate in the cytosol. phosphonoacetaldehyde hydrolase (EC 3.11.1.1), encoded by g.210315.CDS.2204.

CoA catabolism
- H2O + pantetheine → cysteaminium + (R)-Pantothenate in the cytosol. (R)-Pantetheine Amidohydrolase (EC 3.5.1.92), encoded by g.210315.CDS.3052 or g.210315.CDS.3183.

Oxidative phosphorylation
- H2O + Diphosphate → H+ + 2 phosphate in the cytosol. Inorganic Diphosphatase (EC 3.6.1.1), encoded by ((g.210315.CDS.311)) or ((g.210315.CDS.809)).

Others
- NADP+ + Protein dithiol ⇌ H+ + NADPH + Protein disulfide in the cytosol. NADPH protein-disulfide oxidoreductase, encoded by g.210315.CDS.128.
- H2O + Peptide-L-methionine + Oxidized thioredoxin ⇌ Peptide-L-methionine (R)-S-oxide + Reduced thioredoxin in the cytosol. Peptide-methionine thioredoxin-disulfide S-oxidoreductase, encoded by g.210315.CDS.2626 or g.210315.CDS.2251 or g.210315.CDS.2071.

Vitamin A metabolism
- NAD+ + All-trans-Retinol ⇌ H+ + NADH + All-trans-Retinal in the cytosol. Retinol Dehydrogenase (All-Trans) (EC 1.1.1.1, 1.1.1.105), encoded by g.210315.CDS.972 or g.210315.CDS.3316 or g.210315.CDS.2617 or g.210315.CDS.2446.

Bile acid synthesis
- choloyl-CoA(4-) + H2O → Cholate + CoA + H+ in the cytosol. Palmitoyl Coenzyme A Hydrolase, encoded by g.210315.CDS.2642.
- NAD+ + 5beta-cholestane-3alpha,7alpha,26-triol ⇌ H+ + NADH + 3alpha,7alpha-dihydroxy-5beta-cholestan-26-al in the cytosol. Alcohol Dehydrogenase Bile Acid Biosynthesis, encoded by g.210315.CDS.2446 or g.210315.CDS.2617 or g.210315.CDS.972 or g.210315.CDS.3316.

Lipoate metabolism
- ATP + Lipoate ⇌ lipoyl-AMP(1-) + Diphosphate in the cytosol. RE1944 (EC 2.3.1.65), encoded by g.210315.CDS.3461 or g.210315.CDS.1143.

Carbon fixation in photosynthetic organisms
- H2O + Sedoheptulose 1,7-bisphosphate → phosphate + Sedoheptulose 7-phosphate in the cytosol. Sedoheptulose 1,7-bisphosphate 1-phosphohydrolase, encoded by g.210315.CDS.548.

Selenoamino acid metabolism
- H2O + Se-Adenosylselenohomocysteine → Adenosine + Selenohomocysteine in the cytosol. Se-Adenosylselenohomocysteine Hydrolase (EC 3.3.1.1), encoded by g.210315.CDS.3116 or g.210315.CDS.3536 or g.210315.CDS.3155.

Naphthalene degradation
- Naphthyl-2-methyl-succinic acid + Succinyl-CoA ⇌ Naphthyl-2-methyl-succinyl-CoA + Succinate in the cytosol. Acetyl-CoA:acetoacetyl-CoA transferase, alpha subunit (EC 2.8.3.8) (EC 2.8.3.-), encoded by g.210315.CDS.2431.

Drug metabolism
- 2 H+ [periplasm] + NADH [cytosol] + NADP+ [cytosol] → 2 H+ [cytosol] + NAD+ [cytosol] + NADPH [cytosol]. NAD(P) transhydrogenase, periplasmatic (EC 1.6.1.1), no gene assigned.